Transport in Sphingomonas sp. SKA58
Subsystem of Sphingomonas_sp._SKA58_SEED_model (yw595/SEED), a genome-scale metabolic model of Sphingomonas sp. SKA58. It holds 92 reactions and 89 genes.
The model file names no subsystems; reactions are grouped by the subsystem or pathway that their identifiers have in BiGG, VMH, KEGG or MetaCyc, so a group may be only a fragment of its pathway.

1. L-methionine S-oxide transport via ABC system (rxn05613)
   H2O [cytosol] + ATP [cytosol] + L-Methionine S-oxide [extracellular] => ADP [cytosol] + Phosphate [cytosol] + H+ [cytosol] + L-Methionine S-oxide [cytosol]
   Genes: (peg.3665) or (peg.2136) or (peg.3006)

2. transport of (r)-3-hydroxybutanoate [extraorganism-cytosol](passive) (rxn12405)
   (R)-3-Hydroxybutanoate [extracellular] <=> (R)-3-Hydroxybutanoate [cytosol]
   Genes: peg.1543

3. Ammonia transport via diffusion (rxn05466)
   NH3 [extracellular] <=> NH3 [cytosol]
   Genes: (peg.2865) or (peg.542)

4. GLUt2 (rxn05297)
   L-Glutamate [extracellular] + H+ [extracellular] <=> L-Glutamate [cytosol] + H+ [cytosol]
   Genes: (peg.1480) or (peg.3127)

5. GLUt4i (rxn05298)
   L-Glutamate [extracellular] + Na+_Na [extracellular] <=> L-Glutamate [cytosol] + Na+_Na [cytosol]
   Genes: (peg.1480) or (peg.3127)

6. Proton sodium antiport (rxn05209)
   H+ [cytosol] + Na+_Na [extracellular] <=> H+ [extracellular] + Na+_Na [cytosol]
   Genes: (peg.2634) or (peg.3069) or (peg.1224)

7. glycine reversible transport via sodium symport (rxn10537)
   Glycine [extracellular] + Na+_Na [extracellular] <=> Glycine [cytosol] + Na+_Na [cytosol]
   Genes: peg.1561

8. Dipeptide transport via ABC system (met-ala) (rxn05536), EC 3.A.1.5.-
   H2O [cytosol] + ATP [cytosol] + met-L-ala-L [extracellular] => ADP [cytosol] + Phosphate [cytosol] + H+ [cytosol] + met-L-ala-L [cytosol]
   Genes: peg.2598

9. Dipeptide transport via ABC system (gly-asp) (rxn05537), EC 3.6.3.23
   H2O [cytosol] + ATP [cytosol] + gly-asp-L [extracellular] => ADP [cytosol] + Phosphate [cytosol] + H+ [cytosol] + gly-asp-L [cytosol]
   Genes: peg.2598

10. Mercury (Hg+2) ABC transporter (rxn10343)
   H2O [cytosol] + ATP [cytosol] + Hg2+ [cytosol] => ADP [cytosol] + Phosphate [cytosol] + H+ [cytosol] + Hg2+ [extracellular]
   Genes: (peg.3566) or (peg.3644)

11. Dipeptide transport via ABC system (ala-leu) (rxn05544), EC 3.6.3.23, 3.A.1.5.-
   H2O [cytosol] + ATP [cytosol] + Ala-Leu [extracellular] => ADP [cytosol] + Phosphate [cytosol] + H+ [cytosol] + Ala-Leu [cytosol]
   Genes: peg.2598

12. sulfate transport in via proton symport (rxn05651), EC 2.A.53.-.-
   Sulfate [extracellular] + H+ [extracellular] <=> Sulfate [cytosol] + H+ [cytosol]
   Genes: peg.1446

13. magnesium transport in/out via permease (no H+) (rxn05616), EC 1.A.35.-.-
   Mg_Mg [extracellular] => Mg_Mg [cytosol]
   Genes: peg.2935

14. Gly-Cys ABC transporters (rxn12848), EC 3.A.1.5.-
   H2O [cytosol] + ATP [cytosol] + Gly-Cys [extracellular] => ADP [cytosol] + Phosphate [cytosol] + Gly-Cys [cytosol]
   Genes: peg.2598

15. galacturonate transport in via proton symport (rxn05673), EC 2.A.1.14.-
   H+ [extracellular] + D-Galacturonate [extracellular] <=> H+ [cytosol] + D-Galacturonate [cytosol]
   Genes: peg.1729

16. NAD(P) transhydrogenase (rxn10125), EC 1.6.1.1
   NADH [cytosol] + NADP [cytosol] + 2 H+ [extracellular] => NAD [cytosol] + NADPH [cytosol] + 2 H+ [cytosol]
   Genes: peg.3124 and peg.3125 and peg.3126

17. L-methionine R-oxide transport via ABC system (rxn05614)
   H2O [cytosol] + ATP [cytosol] + L-methionine R-oxide [extracellular] => ADP [cytosol] + Phosphate [cytosol] + H+ [cytosol] + L-methionine R-oxide [cytosol]
   Genes: (peg.3665) or (peg.2136) or (peg.3006)

18. choline transport via proton symport (rxn09692)
   H+ [extracellular] + Choline [extracellular] => H+ [cytosol] + Choline [cytosol]
   Genes: peg.1348

19. succinate transport via proton symport (2 H) (rxn10154)
   Succinate [extracellular] + 2 H+ [extracellular] <=> Succinate [cytosol] + 2 H+ [cytosol]
   Genes: peg.1128

20. Lysine/Cadaverine antiporter (rxn10148)
   L-Lysine [extracellular] + H+ [extracellular] + Cadaverine [cytosol] <=> L-Lysine [cytosol] + H+ [cytosol] + Cadaverine [extracellular]
   Genes: peg.2273

21. Dipeptide transport via ABC system (ala-gly) (rxn05542), EC 3.6.3.23, 3.A.1.5.-
   H2O [cytosol] + ATP [cytosol] + L-alanylglycine [extracellular] => ADP [cytosol] + Phosphate [cytosol] + H+ [cytosol] + L-alanylglycine [cytosol]
   Genes: peg.2598

22. L-rhamnose transport via proton symport (rxn05646)
   H+ [extracellular] + L-Rhamnose [extracellular] <=> H+ [cytosol] + L-Rhamnose [cytosol]
   Genes: peg.642

23. Vitamin ABC transport (rxn05187)
   H2O [cytosol] + ATP [cytosol] + Vitamin B12 [extracellular] => ADP [cytosol] + Phosphate [cytosol] + H+ [cytosol] + Vitamin B12 [cytosol]
   Genes: peg.205 and peg.206 and peg.207

24. deoxyuridine transport in via proton symport (rxn09685)
   H+ [extracellular] + Deoxyuridine [extracellular] <=> H+ [cytosol] + Deoxyuridine [cytosol]
   Genes: peg.2723

25. Cob(1)alamin transport via ABC system (rxn10147), EC 3.6.3.33
   H2O [cytosol] + ATP [cytosol] + Cbl [extracellular] => ADP [cytosol] + Phosphate [cytosol] + H+ [cytosol] + Cbl [cytosol]
   Genes: peg.205 and peg.206 and peg.207 and peg.208

26. deoxyinosine transport in via proton symport (rxn09687)
   H+ [extracellular] + Deoxyinosine [extracellular] <=> H+ [cytosol] + Deoxyinosine [cytosol]
   Genes: peg.2723

27. INSt2r (rxn05316)
   H+ [extracellular] + Inosine [extracellular] <=> H+ [cytosol] + Inosine [cytosol]
   Genes: peg.2723

28. Potassium ABC transporter (rxn10168), EC 3.6.3.10, 3.6.3.12, 7.2.2.d
   H2O [cytosol] + ATP [cytosol] + K+ [extracellular] => ADP [cytosol] + Phosphate [cytosol] + H+ [cytosol] + K+ [cytosol]
   Genes: peg.3254 and peg.3255 and peg.3256

29. cytochrome oxidase bo3 (ubiquinol-8: 2.5 protons) (rxn10113)
   0.5 O2 [cytosol] + 2.5 H+ [cytosol] + Ubiquinol-8 [cytosol] => H2O [cytosol] + 2.5 H+ [extracellular] + Ubiquinone-8 [cytosol]
   Genes: (peg.3174 and peg.3175 and peg.3176 and peg.3177) or (peg.545 and peg.546) or (peg.550) or (peg.2281) or (peg.1121 and peg.1122)

30. cytochrome-c oxidase (H+/e- = 2) (rxn10043), EC 1.9.3.1
   0.5 O2 [cytosol] + 6 H+ [cytosol] + 2 Cytochrome c2+ [cytosol] <=> H2O [cytosol] + 4 H+ [extracellular] + 2 Cytochrome c3+ [cytosol]
   Genes: (peg.3247 and peg.3248) or (peg.2913 and peg.2917 and peg.2918) or (peg.3370)

31. Malate transport via proton symport (2 H) (rxn10153)
   2 H+ [extracellular] + L-Malate [extracellular] <=> 2 H+ [cytosol] + L-Malate [cytosol]
   Genes: peg.1128

32. ZN2t4 (rxn05315)
   Zn2+ [cytosol] + H+ [extracellular] + K+ [extracellular] <=> Zn2+ [extracellular] + H+ [cytosol] + K+ [cytosol]
   Genes: peg.2859

33. Orthophosphate-ABC transport (rxn05145), EC 3.6.3.27, 3.A.1.7.-, 7.3.2.1
   H2O [cytosol] + ATP [cytosol] + Phosphate [extracellular] <=> ADP [cytosol] + 2 Phosphate [cytosol] + H+ [cytosol]
   Genes: peg.1379 and peg.1380 and peg.1381 and peg.1382

34. nitrate transport in via proton symport (rxn05627)
   H+ [extracellular] + Nitrate [extracellular] <=> H+ [cytosol] + Nitrate [cytosol]
   Genes: (peg.3449) or (peg.3683) or (peg.2942)

35. Nitrate reductase (Menaquinol-8) (rxn10121)
   2 H+ [cytosol] + Nitrate [cytosol] + Menaquinol 8 [cytosol] <=> H2O [cytosol] + 2 H+ [extracellular] + Nitrite [cytosol] + Menaquinone 8 [cytosol]
   Genes: (peg.3443 and peg.3446) or (peg.3685 and peg.3687) or (peg.1161)

36. Nitrate reductase (Ubiquinol-8) (rxn10120), EC 1.7.99.4
   2 H+ [cytosol] + Nitrate [cytosol] + Ubiquinol-8 [cytosol] <=> H2O [cytosol] + 2 H+ [extracellular] + Nitrite [cytosol] + Ubiquinone-8 [cytosol]
   Genes: (peg.1161) or (peg.3687) or (peg.3443)

37. nitrite transport in via proton symport (rxn05625)
   H+ [extracellular] + Nitrite [extracellular] <=> H+ [cytosol] + Nitrite [cytosol]
   Genes: (peg.3449) or (peg.3683) or (peg.2942)

38. iron (II) transport via ABC system (rxn05555)
   H2O [cytosol] + ATP [cytosol] + Fe2+ [extracellular] => ADP [cytosol] + Phosphate [cytosol] + H+ [cytosol] + Fe2+ [cytosol]
   Genes: peg.55

39. Dipeptide transport via ABC system (gly-met) (rxn05535), EC 3.6.3.23, 3.A.1.5.-
   H2O [cytosol] + ATP [cytosol] + Gly-Met [extracellular] => ADP [cytosol] + Phosphate [cytosol] + H+ [cytosol] + Gly-Met [cytosol]
   Genes: peg.2598

40. cytochrome oxidase bd (menaquinol-8: 2 protons) (rxn10806)
   0.5 O2 [cytosol] + 2 H+ [cytosol] + Menaquinol 8 [cytosol] => H2O [cytosol] + 2 H+ [extracellular] + Menaquinone 8 [cytosol]
   Genes: (peg.3174 and peg.3175 and peg.3176 and peg.3177) or (peg.545 and peg.546) or (peg.550) or (peg.2281) or (peg.1121 and peg.1122)

41. Gly-Try ABC transporters (rxn12851), EC 3.A.1.5.-
   H2O [cytosol] + ATP [cytosol] + Gly-Tyr [extracellular] => ADP [cytosol] + Phosphate [cytosol] + Gly-Tyr [cytosol]
   Genes: peg.2598

42. DADNt2 (rxn05317)
   H+ [extracellular] + Deoxyadenosine [extracellular] <=> H+ [cytosol] + Deoxyadenosine [cytosol]
   Genes: peg.2723

43. NADH dehydrogenase (ubiquinone-8 & 3.5 protons) (rxn10122), EC 1.6.5.3
   NADH [cytosol] + 4.5 H+ [cytosol] + Ubiquinone-8 [cytosol] <=> NAD [cytosol] + 3.5 H+ [extracellular] + Ubiquinol-8 [cytosol]
   Genes: peg.252 and peg.253 and peg.254 and peg.255 and peg.256 and peg.257 and peg.258 and peg.259 and peg.261 and peg.263 and peg.264 and peg.265 and peg.266 and peg.267

44. Cytidine ion-coupled transport (rxn05198)
   H+ [extracellular] + Cytidine [extracellular] <=> H+ [cytosol] + Cytidine [cytosol]
   Genes: peg.2723

45. deoxyguanosine transport in via proton symport (rxn09688)
   H+ [extracellular] + Deoxyguanosine [extracellular] <=> H+ [cytosol] + Deoxyguanosine [cytosol]
   Genes: peg.2723

46. Dipeptide transport via ABC system (ala-his) (rxn05543), EC 3.6.3.23, 3.A.1.5.-
   H2O [cytosol] + ATP [cytosol] + Ala-His [extracellular] => ADP [cytosol] + Phosphate [cytosol] + H+ [cytosol] + Ala-His [cytosol]
   Genes: peg.2598

47. chlorideion transport out via diffusion (rxn10473)
   Cl- [extracellular] <=> Cl- [cytosol]
   Genes: peg.867

48. Dipeptide transport via ABC system (gly-glu) (rxn05534)
   H2O [cytosol] + ATP [cytosol] + gly-glu-L [extracellular] => ADP [cytosol] + Phosphate [cytosol] + H+ [cytosol] + gly-glu-L [cytosol]
   Genes: peg.2598

49. manganese transport in via proton symport (rxn05618), EC 2.A.55.-.-
   Mn2+ [extracellular] + H+ [extracellular] => Mn2+ [cytosol] + H+ [cytosol]
   Genes: peg.1304

50. Gly-Leu ABC transporters (rxn12849), EC 3.A.1.5.-
   H2O [cytosol] + ATP [cytosol] + Gly-Leu [extracellular] => ADP [cytosol] + Phosphate [cytosol] + Gly-Leu [cytosol]
   Genes: peg.2598

51. Lead (Pb+2) ABC transporter (rxn10344)
   H2O [cytosol] + ATP [cytosol] + Pb [cytosol] => ADP [cytosol] + Phosphate [cytosol] + H+ [cytosol] + Pb [extracellular]
   Genes: (peg.3566) or (peg.3644)

52. ADNt2r (rxn05318)
   H+ [extracellular] + Adenosine [extracellular] <=> H+ [cytosol] + Adenosine [cytosol]
   Genes: peg.2723

53. glucuronate transport in via proton symport (rxn05574), EC 2.A.1.14.-
   H+ [extracellular] + Glucuronate [extracellular] <=> H+ [cytosol] + Glucuronate [cytosol]
   Genes: peg.1729

54. Fumarate transport via proton symport (2 H) (rxn10152)
   2 H+ [extracellular] + Fumarate [extracellular] <=> 2 H+ [cytosol] + Fumarate [cytosol]
   Genes: peg.1128

55. EX_pro_L_e (rxn10945)
   L-Proline [extracellular] <=> L-Proline [cytosol]
   Genes: peg.1567

56. L-proline transport in via proton symport (rxn05638)
   H+ [extracellular] + L-Proline [extracellular] <=> H+ [cytosol] + L-Proline [cytosol]
   Genes: peg.1567

57. Dipeptide transport via ABC system (ala-asp) (rxn05533), EC 3.6.3.23, 3.A.1.5.-
   H2O [cytosol] + ATP [cytosol] + ala-L-asp-L [extracellular] => ADP [cytosol] + Phosphate [cytosol] + H+ [cytosol] + ala-L-asp-L [cytosol]
   Genes: peg.2598

58. Uridine ion-coupled transport (rxn05199)
   H+ [extracellular] + Uridine [extracellular] <=> H+ [cytosol] + Uridine [cytosol]
   Genes: peg.2723

59. Glucose dehydrogenase (ubiquinone-8 as acceptor) (rxn10116)
   H2O [extracellular] + D-Glucose [extracellular] + Ubiquinone-8 [cytosol] => H+ [extracellular] + GLCN [extracellular] + Ubiquinol-8 [cytosol]
   Genes: peg.3330

60. phosphate ABC transporter permease protein (rxn11268)
   PPi [cytosol] + H+ [cytosol] => PPi [extracellular] + H+ [extracellular]
   Genes: peg.1246

61. Aspartate transport via proton symport (2 H) (rxn10151)
   L-Aspartate [extracellular] + 2 H+ [extracellular] <=> L-Aspartate [cytosol] + 2 H+ [cytosol]
   Genes: peg.1128

62. Dipeptide transport via ABC system (cgly) (rxn05539), EC 3.6.3.23, 3.A.1.5.-
   H2O [cytosol] + ATP [cytosol] + Cys-Gly [extracellular] => ADP [cytosol] + Phosphate [cytosol] + H+ [cytosol] + Cys-Gly [cytosol]
   Genes: peg.2598

63. Gly-Phe ABC transporters (rxn12850), EC 3.A.1.5.-
   H2O [cytosol] + ATP [cytosol] + Gly-Phe [extracellular] => ADP [cytosol] + Phosphate [cytosol] + Gly-Phe [cytosol]
   Genes: peg.2598

64. Thymidine ion-coupled transport (rxn05200)
   H+ [extracellular] + Thymidine [extracellular] <=> H+ [cytosol] + Thymidine [cytosol]
   Genes: peg.2723

65. Cobalamin uptake in via ABC transport (rxn05515), EC 3.6.3.33
   H2O [cytosol] + ATP [cytosol] + Vitamin B12r [extracellular] => ADP [cytosol] + Phosphate [cytosol] + H+ [cytosol] + Vitamin B12r [cytosol]
   Genes: peg.205 and peg.206 and peg.207

66. Dipeptide transport via ABC system (ala-thr) (rxn05545), EC 3.A.1.5.-
   H2O [cytosol] + ATP [cytosol] + ala-L-Thr-L [extracellular] => ADP [cytosol] + Phosphate [cytosol] + H+ [cytosol] + ala-L-Thr-L [cytosol]
   Genes: peg.2598

67. Potassium uptake (rxn05206), EC 1.A.1.-.-
   K+ [extracellular] <=> K+ [cytosol]
   Genes: (peg.2764) or (peg.2489) or (peg.2115)

68. D-Methionine-ABC transport (rxn05183), EC 7.4.2.j
   H2O [cytosol] + ATP [cytosol] + D-Methionine [extracellular] => ADP [cytosol] + Phosphate [cytosol] + H+ [cytosol] + D-Methionine [cytosol]
   Genes: (peg.3665) or (peg.2136) or (peg.3006)

69. Dipeptide transport via ABC system (ala-glu) (rxn05541), EC 3.A.1.5.-
   H2O [cytosol] + ATP [cytosol] + ala-L-glu-L [extracellular] => ADP [cytosol] + Phosphate [cytosol] + H+ [cytosol] + ala-L-glu-L [cytosol]
   Genes: peg.2598

70. Dipeptide transport via ABC system (gly-gln) (rxn05547), EC 3.6.3.23, 3.A.1.5.-
   H2O [cytosol] + ATP [cytosol] + Gly-Gln [extracellular] => ADP [cytosol] + Phosphate [cytosol] + H+ [cytosol] + Gly-Gln [cytosol]
   Genes: peg.2598

71. Dipeptide transport via ABC system (gly-pro-L) (rxn05538), EC 3.A.1.5.-
   H2O [cytosol] + ATP [cytosol] + gly-pro-L [extracellular] => ADP [cytosol] + Phosphate [cytosol] + H+ [cytosol] + gly-pro-L [cytosol]
   Genes: peg.2598

72. L-Methionine ABC transport (rxn05219), EC 3.6.3.22
   H2O [cytosol] + ATP [cytosol] + L-Methionine [extracellular] => ADP [cytosol] + Phosphate [cytosol] + L-Methionine [cytosol] + H+ [cytosol]
   Genes: (peg.3665) or (peg.2136) or (peg.3006)

73. cadminum transport out via antiport (rxn05517)
   H+ [extracellular] + K+ [extracellular] + Cd2+ [cytosol] <=> H+ [cytosol] + K+ [cytosol] + Cd2+ [extracellular]
   Genes: peg.2859

74. Dipeptide transport via ABC system (gly-asn) (rxn05546), EC 3.A.1.5.-
   H2O [cytosol] + ATP [cytosol] + gly-asn-L [extracellular] => ADP [cytosol] + Phosphate [cytosol] + H+ [cytosol] + gly-asn-L [cytosol]
   Genes: peg.2598

75. PIt6 (rxn05312), EC 2.A.20.-.-
   Phosphate [cytosol] + H+ [cytosol] => Phosphate [extracellular] + H+ [extracellular]
   Genes: peg.1246

76. D-xylose transport in via proton symport (rxn05671)
   H+ [extracellular] + Xylose [extracellular] <=> H+ [cytosol] + Xylose [cytosol]
   Genes: peg.1720

77. cadmium transport out via ABC system (rxn05516), EC 3.6.3.3, 3.6.3.46, 3.A.3.-.-
   H2O [cytosol] + ATP [cytosol] + Cd2+ [cytosol] => ADP [cytosol] + Phosphate [cytosol] + H+ [cytosol] + Cd2+ [extracellular]
   Genes: (peg.3566) or (peg.3644)

78. Dipeptide transport via ABC system (ala-gln) (rxn05540), EC 3.6.3.23, 3.A.1.5.-
   H2O [cytosol] + ATP [cytosol] + Ala-Gln [extracellular] => ADP [cytosol] + Phosphate [cytosol] + H+ [cytosol] + Ala-Gln [cytosol]
   Genes: peg.2598

79. Deoxycytidine ion-coupled transport (rxn05205)
   H+ [extracellular] + Deoxycytidine [extracellular] <=> H+ [cytosol] + Deoxycytidine [cytosol]
   Genes: peg.2723

80. H2Ot5 (rxn05319)
   H2O [cytosol] => H2O [extracellular]
   Genes: none (spontaneous)

81. CO2 transport via diffusion (rxn05467)
   CO2 [extracellular] <=> CO2 [cytosol]
   Genes: none (spontaneous)

82. O2 transport via diffusion (rxn05468)
   O2 [extracellular] <=> O2 [cytosol]
   Genes: none (spontaneous)

83. Urea transport via facilitate diffusion (rxn05667)
   Urea [extracellular] <=> Urea [cytosol]
   Genes: none (spontaneous)

84. magnesium transport via ABC system (rxn10571), EC 3.6.3.2, 7.2.2.m
   H2O [cytosol] + ATP [cytosol] + Mg_Mg [extracellular] => ADP [cytosol] + Phosphate [cytosol] + H+ [cytosol] + Mg_Mg [cytosol]
   Genes: UNIVERSAL

85. Fe3+-ABC transport (rxn05195), EC 3.6.3.30, 7.2.2.e
   H2O [cytosol] + ATP [cytosol] + fe3 [extracellular] => ADP [cytosol] + Phosphate [cytosol] + H+ [cytosol] + fe3 [cytosol]
   Genes: UNIVERSAL

86. Cobalt-ABC transport (rxn05166)
   H2O [cytosol] + ATP [cytosol] + Co2+ [extracellular] => ADP [cytosol] + Phosphate [cytosol] + H+ [cytosol] + Co2+ [cytosol]
   Genes: AUTOCOMPLETION

87. Spermidine-ABC transport (rxn05175), EC 3.6.3.31
   H2O [cytosol] + ATP [cytosol] + Spermidine [extracellular] => ADP [cytosol] + Phosphate [cytosol] + H+ [cytosol] + Spermidine [cytosol]
   Genes: AUTOCOMPLETION

88. Trimetaphosphate transport in via proton symport (rxn05722)
   H+ [extracellular] + Thiamine phosphate [extracellular] <=> H+ [cytosol] + Thiamine phosphate [cytosol]
   Genes: AUTOCOMPLETION

89. M-diaminopimelic acid ABC transport (rxn10145), EC 7.4.2.-
   H2O [cytosol] + ATP [cytosol] + meso-2,6-Diaminopimelate [extracellular] => ADP [cytosol] + Phosphate [cytosol] + H+ [cytosol] + meso-2,6-Diaminopimelate [cytosol]
   Genes: AUTOCOMPLETION

90. calcium transport via ABC system (rxn10447), EC 3.6.3.-
   H2O [cytosol] + ATP [cytosol] + Ca2+ [extracellular] => ADP [cytosol] + Phosphate [cytosol] + Ca2+ [cytosol] + H+ [cytosol]
   Genes: AUTOCOMPLETION

91. Copper transport via ABC system (rxn10481)
   H2O [cytosol] + ATP [cytosol] + Cu2+ [extracellular] => ADP [cytosol] + Phosphate [cytosol] + Cu2+ [cytosol] + H+ [cytosol]
   Genes: (peg.2815) or (peg.3566) or (peg.3644)

92. Copper export via ATPase (rxn05528), EC 3.6.3.-, 3.6.3.4, 3.A.3.-.-
   H2O [cytosol] + ATP [cytosol] + Cu2+ [cytosol] => ADP [cytosol] + Phosphate [cytosol] + Cu2+ [extracellular] + H+ [cytosol]
   Genes: (peg.2815) or (peg.3566) or (peg.3644)

Genes: peg.3665, peg.2136, peg.3006, peg.1543, peg.2865, peg.542, peg.1480, peg.3127, peg.2598, peg.3566, peg.3644, peg.1446, peg.2935, peg.1729, peg.3124, peg.3125, peg.3126, peg.1348, peg.1128, peg.2273, peg.642, peg.205, peg.206, peg.207, peg.2723, peg.208, peg.3254, peg.3255, peg.3256, peg.3174, peg.3175, peg.3176, peg.3177, peg.545, peg.546, peg.550, peg.2281, peg.1121, peg.1122, peg.3247, peg.3248, peg.2913, peg.2917, peg.2918, peg.3370, peg.2859, peg.1379, peg.1380, peg.1381, peg.1382, peg.3449, peg.3683, peg.2942, peg.55, peg.2634, peg.3069, peg.1224, peg.1561, peg.252, peg.253, peg.254, peg.255, peg.256, peg.257, peg.258, peg.259, peg.261, peg.263, peg.264, peg.265, peg.266, peg.267, peg.867, peg.1304, peg.2815, peg.3443, peg.3446, peg.3685, peg.3687, peg.1161, peg.1567, peg.3330, peg.1246, peg.2764, peg.2489, peg.2115, peg.1720, UNIVERSAL, AUTOCOMPLETION